Styrene degradation in Burkholderia mallei (strain ATCC 23344)
Subsystem of Path2Models BMID000000141573, a genome-scale metabolic model of Burkholderia mallei (strain ATCC 23344). It holds 6 reactions and 9 genes.
The model assigns no subsystems; reactions are grouped by the KEGG pathway of their KEGG reaction, so a group may be only a fragment of its pathway. Arrows are two-way because the pipeline did not curate directions.

1. Homogentisate:oxygen 1,2-oxidoreductase (decyclizing) (MNXR2959_i), EC 1.13.11.5
   H(+) + 4-maleylacetoacetate ⇌ homogentisate + dioxygen  (intracellular)
   Genes: BMA2056
   KEGG R02519

2. 4-fumarylacetoacetate fumarylhydrolase (MNXR2339_i), EC 3.7.1.2
   H2O + 4-fumarylacetoacetate(2-) ⇌ H(+) + acetoacetate + fumarate(2-)  (intracellular)
   Genes: BMA0077 or BMA2055
   KEGG R01364

3. Phenylacetaldehyde:NAD+ oxidoreductase (MNXR652_i), EC 1.2.1.39, 1.2.1.5
   H2O + phenylacetaldehyde + NAD(+) ⇌ 2 H(+) + NADH(2-) + phenylacetate  (intracellular)
   Genes: BMA2663 or BMAA1365
   KEGG R02536

4. 2-phenylacetamide amidohydrolase (MNXR706_i), EC 3.5.1.4
   H(+) + H2O + 2-phenylacetamide ⇌ H(+) + NH4(+) + phenylacetate  (intracellular)
   Genes: BMA1864 or BMAA1320 or BMAA2061
   KEGG R02540

5. phenylacetonitrile aminohydrolase (MNXR17615_i), EC 3.5.5.1
   2 H2O + phenylacetonitrile ⇌ NH4(+) + phenylacetate  (intracellular)
   Genes: BMA2336
   KEGG R07855

6. R05551 (MNXR55043_i), EC 3.5.1.4, 3.5.1.49
   H2O + acrylamide ⇌ acrylate + NH4(+)  (intracellular)
   Genes: BMA1864 or BMAA1320 or BMAA2061
   KEGG R05551

Genes: BMA2056, BMA0077, BMA2055, BMA2663, BMAA1365, BMA1864, BMAA1320, BMAA2061, BMA2336